filtered-Reactions.tbl (DriesClose/Validation-PaRMMoSaHN): Reactions with no subsystem (part 3 of 3)
Organism: an organism or community that the file does not name
389 reactions and 115 genes.

258. b-ketoacyl synthetase (Iso-C17:0) (rxn05275_c0)
   17 H+ + 12 NADPH + 6 Malonyl-CoA + Isovaleryl-CoA → 5 H2O + 6 CO2 + 12 NADP + 7 CoA + fa11  (cytosol)

259. FACOAL170(ISO) (rxn05252_c0), EC 6.2.1.3
   ATP + CoA + fa11 → PPi + AMP + fa11coa  (cytosol)

260. isoheptadecanoyl-glycerol-3-phosphate O-acyltransferase (rxn10205_c0), EC 2.3.1.15
   Glycerol-3-phosphate + fa11coa → CoA + 1-isoheptadecanoyl-sn-glycerol 3-phosphate  (cytosol)

261. isoheptadecanoyl-1-acylglycerol-3-phosphate O-acyltransferase (rxn10214_c0), EC 2.3.1.51
   fa11coa + 1-isoheptadecanoyl-sn-glycerol 3-phosphate → H+ + CoA + 1,2-diisoheptadecanoyl-sn-glycerol 3-phosphate  (cytosol)

262. isoheptadecanoyl-phosphatidate cytidylyltransferase (rxn10220_c0), EC 2.7.7.41
   CTP + 1,2-diisoheptadecanoyl-sn-glycerol 3-phosphate ⇌ PPi + H+ + CDP-1,2-diisoheptadecanoylglycerol  (cytosol)

263. isoheptadecanoyl-CDPdiacylglycerol:sn-glycerol-3-phosphate 3-phosphatidyltransferase (rxn10259_c0), EC 2.7.8.5
   Glycerol-3-phosphate + CDP-1,2-diisoheptadecanoylglycerol ⇌ CMP + Diisoheptadecanoylphosphatidylglycerophosphate  (cytosol)

264. isoheptadecanoyl-Phosphatidylglycerophosphate phosphohydrolase (rxn10265_c0), EC 3.1.3.27
   H2O + Diisoheptadecanoylphosphatidylglycerophosphate → Phosphate + H+ + Diisoheptadecanoylphosphatidylglycerol  (cytosol)

265. isoheptadecanoyl-cardiolipin synthase (rxn10337_c0)
   2 Diisoheptadecanoylphosphatidylglycerol ⇌ Glycerol + Isoheptadecanoylcardiolipin (B. subtilis)  (cytosol)

266. glycerol transport in/out via diffusion reversible (rxn05581_c0)
   Glycerol [cytosol] ⇌ Glycerol [extracellular space]
   Genes: BCPNCO_06915
   MetaNetX MNXR100343

267. Glycerol transport via proton symport (rxn12529_c0)
   H+ [extracellular space] + Glycerol [extracellular space] → H+ [cytosol] + Glycerol [cytosol]
   Genes: BCPNCO_07010 or BCPNCO_07040

268. stearoyl-cardiolipin synthase (rxn10336_c0)
   2 Phosphatidylglycerol dioctadecanoyl ⇌ Glycerol + Stearoylcardiolipin (B. subtilis)  (cytosol)

269. anteisoheptadecanoyl-cardiolipin synthase (rxn10338_c0)
   2 Dianteisoheptadecanoylphosphatidylglycerol ⇌ Glycerol + Anteisoheptadecanoylcardiolipin (B. subtilis)  (cytosol)

270. isoheptadecanoyl-phosphatidic acid phosphatase (rxn10238_c0), EC 3.1.3.4
   H2O + 1,2-diisoheptadecanoyl-sn-glycerol 3-phosphate → Phosphate + H+ + 1,2-Diisoheptadecanoyl-sn-glycerol  (cytosol)

271. isoheptadecanoyl-UDP-glucosyltransferase (monoglucosyl) (rxn10283_c0)
   UDP-glucose + 1,2-Diisoheptadecanoyl-sn-glycerol ⇌ UDP + Monoglucosyl-1,2 diisoheptadecanoylglycerol  (cytosol)

272. isoheptadecanoyl-UDP-glucosyltransferase (diglucosyl) (rxn10274_c0)
   UDP-glucose + Monoglucosyl-1,2 diisoheptadecanoylglycerol ⇌ UDP + Diglucosyl-1,2 diisoheptadecanoylglycerol  (cytosol)

273. Chorismate pyruvatemutase (rxn01256_c0), EC 5.4.99.5
   Chorismate → Prephenate  (cytosol)
   KEGG R01715; MetaNetX MNXR96708

274. prephenate hydro-lyase (decarboxylating; phenylpyruvate-forming) (rxn01000_c0), EC 4.2.1.51, 4.2.1.91
   H+ + Prephenate → H2O + CO2 + Phenylpyruvate  (cytosol)
   MetaNetX MNXR103123

275. Phosphoenolpyruvate:D-erythrose-4-phosphate C-(1-carboxyvinyl)transferase (phosphate hydrolysing, 2-carboxy-2-oxoethyl-forming) (rxn01332_c0), EC 2.5.1.54, 4.1.2.15
   H2O + Phosphoenolpyruvate + D-Erythrose4-phosphate → Phosphate + DAHP  (cytosol)
   KEGG R01826; MetaNetX MNXR97218

276. Orotidine-5'-phosphate:diphosphate phospho-alpha-D-ribosyl-transferase (rxn01362_c0), EC 2.4.2.10
   PRPP + Orotate → PPi + H+ + Orotidylic acid  (cytosol)
   KEGG R01870; MetaNetX MNXR102231

277. orotidine-5'-phosphate carboxy-lyase (UMP-forming) (rxn00710_c0), EC 4.1.1.23
   H+ + Orotidylic acid → CO2 + UMP  (cytosol)
   KEGG R00965; MetaNetX MNXR102190

278. TECA4S (rxn10197_c0)
   H2O + 30 UDP-glucose + 30 UDP-N-acetyl-D-galactosamine ⇌ 30 H+ + 30 UDP + 30 UMP + tcam  (cytosol)

279. ATP:dTMP phosphotransferase (rxn01513_c0), EC 2.7.4.12, 2.7.4.13, 2.7.4.9
   H+ + ATP + dTMP ⇌ ADP + dTDP  (cytosol)
   KEGG R02094; MetaNetX MNXR97804

280. ATP:dUMP phosphotransferase (rxn01517_c0), EC 2.7.4.4, 2.7.4.9
   H+ + ATP + dUMP ⇌ ADP + dUDP  (cytosol)
   KEGG R02098; MetaNetX MNXR105160

281. (R)-Pantoate:NADP+ 2-oxidoreductase (rxn01790_c0), EC 1.1.1.169
   NADP + Pantoate ⇌ H+ + NADPH + 2-Dehydropantoate  (cytosol)
   KEGG R02472; MetaNetX MNXR97779

282. ATP:pantetheine-4'-phosphate adenylyltransferase (rxn02175_c0), EC 2.7.7.3
   ATP + Phosphopantetheine ⇌ PPi + Dephospho-CoA  (cytosol)
   KEGG R03035; MetaNetX MNXR95892

283. 3-Dehydroquinate hydro-lyase (rxn02213_c0), EC 4.2.1.10
   5-Dehydroquinate → H2O + 3-Dehydroshikimate  (cytosol)
   KEGG R03084; MetaNetX MNXR97449

284. (S)-3-methyl-2-oxopentanoate:NAD+ 2-oxidoreductase (CoA-methylbutanoylating) (rxn02269_c0), EC 1.2.1.-, 1.2.1.25
   NAD + CoA + 3MOP → CO2 + NADH + 2-Methylbutyryl-CoA  (cytosol)
   MetaNetX MNXR102174

285. b-ketoacyl synthetase (Anteiso-C17:0) (rxn05276_c0)
   17 H+ + 12 NADPH + 6 Malonyl-CoA + 2-Methylbutyryl-CoA → 5 H2O + 6 CO2 + 12 NADP + 7 CoA + fa12  (cytosol)

286. FACOAL170(anteiso) (rxn05251_c0), EC 6.2.1.3
   ATP + CoA + fa12 → PPi + AMP + fa12coa  (cytosol)

287. anteisoheptadecanoyl-glycerol-3-phosphate O-acyltransferase (rxn10206_c0), EC 2.3.1.15
   Glycerol-3-phosphate + fa12coa → CoA + 1-anteisoheptadecanoyl-sn-glycerol 3-phosphate  (cytosol)

288. anteisoheptadecanoyl-1-acylglycerol-3-phosphate O-acyltransferase (rxn10215_c0), EC 2.3.1.51
   fa12coa + 1-anteisoheptadecanoyl-sn-glycerol 3-phosphate → H+ + CoA + 1,2-dianteisoheptadecanoyl-sn-glycerol 3-phosphate  (cytosol)

289. anteisoheptadecanoyl-phosphatidate cytidylyltransferase (rxn10221_c0), EC 2.7.7.41
   CTP + 1,2-dianteisoheptadecanoyl-sn-glycerol 3-phosphate ⇌ PPi + H+ + CDP-1,2-dianteisoheptadecanoylglycerol  (cytosol)

290. anteisoheptadecanoyl-CDPdiacylglycerol:sn-glycerol-3-phosphate 3-phosphatidyltransferase (rxn10260_c0), EC 2.7.8.5
   Glycerol-3-phosphate + CDP-1,2-dianteisoheptadecanoylglycerol ⇌ CMP + Dianteisoheptadecanoylphosphatidylglycerophosphate  (cytosol)

291. anteisoheptadecanoyl-Phosphatidylglycerophosphate phosphohydrolase (rxn10266_c0), EC 3.1.3.27
   H2O + Dianteisoheptadecanoylphosphatidylglycerophosphate → Phosphate + H+ + Dianteisoheptadecanoylphosphatidylglycerol  (cytosol)

292. anteisoheptadecanoyl-phosphatidic acid phosphatase (rxn10239_c0), EC 3.1.3.4
   H2O + 1,2-dianteisoheptadecanoyl-sn-glycerol 3-phosphate → Phosphate + H+ + 1,2-Dianteisoheptadecanoyl-sn-glycerol  (cytosol)

293. anteisoheptadecanoyl-UDP-glucosyltransferase (monoglucosyl) (rxn10284_c0)
   UDP-glucose + 1,2-Dianteisoheptadecanoyl-sn-glycerol ⇌ UDP + Monoglucosyl-1,2 dianteisoheptadecanoylglycerol  (cytosol)

294. anteisoheptadecanoyl-UDP-glucosyltransferase (diglucosyl) (rxn10275_c0)
   UDP-glucose + Monoglucosyl-1,2 dianteisoheptadecanoylglycerol ⇌ UDP + Diglucosyl-1,2 dianteisoheptadecanoylglycerol  (cytosol)

295. Uroporphyrinogen-III carboxy-lyase (rxn02288_c0), EC 4.1.1.37
   4 H+ + UroporphyrinogenIII → 4 CO2 + CoproporphyrinogenIII  (cytosol)
   KEGG R03197; MetaNetX MNXR105140

296. N-(5-Phospho-beta-D-ribosyl)anthranilate ketol-isomerase (rxn02508_c0), EC 5.3.1.24
   N-5-phosphoribosyl-anthranilate ⇌ 1-(2-carboxyphenylamino)-1-deoxyribulose 5-phosphate  (cytosol)
   KEGG R03509; MetaNetX MNXR103156

297. trans-Dodec-2-enoyl-CoA reductase (rxn02719_c0), EC 1.3.1.38, 1.3.1.8
   H+ + NADPH + (2E)-Dodecenoyl-CoA → NADP + Lauroyl-CoA  (cytosol)
   KEGG R03856; MetaNetX MNXR95373

298. Phosphoribosyl-ATP pyrophosphohydrolase (rxn02834_c0), EC 3.6.1.31
   H2O + Phosphoribosyl-ATP → PPi + 2 H+ + Phosphoribosyl-AMP  (cytosol)
   KEGG R04035; MetaNetX MNXR103155

299. 1-(5-phospho-D-ribosyl)-AMP 1,6-hydrolase (rxn02835_c0), EC 3.5.4.19
   H2O + Phosphoribosyl-AMP ⇌ phosphoribosylformiminoaicar-phosphate  (cytosol)
   KEGG R04037; MetaNetX MNXR103154

300. 5-Methylthio-5-deoxy-D-ribose-1-phosphate ketol-isomerase (rxn03057_c0), EC 5.3.1.23
   methylthioribose-1-phosphate ⇌ methylthioribulose-1-phosphate  (cytosol)
   KEGG R04420; MetaNetX MNXR101759

301. S-Methyl-5-thio-D-ribulose-1-phosphate hydro-lyase (rxn05104_c0), EC 4.2.1.109
   methylthioribulose-1-phosphate → H2O + 2,3-diketo5-methylthio-1-phosphopentane  (cytosol)
   MetaNetX MNXR101445

302. 2,3-diketo-5-methylthio-1-phosphopentane degradation reaction (rxn08349_c0)
   3 H2O + 2 NAD + 2,3-diketo5-methylthio-1-phosphopentane → Phosphate + 4 H+ + 2 NADH + Formate + 4-methylthio 2-oxobutyrate  (cytosol)

303. alpha-ribazole 5-phosphate phosphatase (rxn03150_c0), EC 3.1.3.73
   H2O + alpha-Ribazole 5'-phosphate → Phosphate + alpha-Ribazole  (cytosol)
   KEGG R04594; MetaNetX MNXR104116

304. trans-Dec-2-enoyl-CoA reductase (rxn03252_c0), EC 1.3.1.38, 1.3.1.8
   H+ + NADPH + (2E)-Decenoyl-CoA → NADP + Decanoyl-CoA  (cytosol)
   KEGG R04753; MetaNetX MNXR109094

305. UDP-N-acetyl-D-mannosamine:N-acetyl-beta-D-glucosaminyldiphosphoundecaprenol beta-1,4-N-acetylmannosaminyltransferase (rxn03852_c0), EC 2.4.1.187
   UDP-N-acetyl-D-mannosamine + Undecaprenyl diphospho N-acetyl-glucosamine ⇌ UDP + N-Acetyl-beta-D-mannosaminyl-1,4-N-acetyl-D- glucosaminyldiphosphoundecaprenol  (cytosol)
   MetaNetX MNXR109685

306. pyrimidine phosphatase (rxn05039_c0), EC 3.1.3.-, 3.1.3.104
   H2O + 5-Amino-6--5-phosphoribitylaminouracil → Phosphate + 4--1-D-Ribitylamino-5-aminouracil  (cytosol)
   KEGG R07280; MetaNetX MNXR96145

307. acyl-CoA dehydrogenase (hexadecanoyl-CoA) (rxn05732_c0)
   H+ + NADH + (2E)-Hexadecenoyl-CoA → NAD + Palmitoyl-CoA  (cytosol)

308. fatty-acyl-CoA synthase (n-C18:0CoA) (rxn09427_c0)
   3 H+ + 2 NADPH + Malonyl-CoA + Palmitoyl-CoA → H2O + CO2 + 2 NADP + CoA + strcoa  (cytosol)

309. acyl-CoA:sn-glycerol-3-phosphate 1-O-acyltransferase (rxn10204_c0), EC 2.3.1.15
   Glycerol-3-phosphate + strcoa → CoA + 1-octadecanoyl-sn-glycerol 3-phosphate  (cytosol)

310. stearoyl-1-acylglycerol-3-phosphate O-acyltransferase (rxn10213_c0), EC 2.3.1.51
   H+ + strcoa + 1-octadecanoyl-sn-glycerol 3-phosphate → CoA + 1,2-dioctadecanoyl-sn-glycerol 3-phosphate  (cytosol)

311. CDP-diacylglycerol synthetase (n-C18:0) (rxn08311_c0), EC 2.7.7.41
   CTP + 1,2-dioctadecanoyl-sn-glycerol 3-phosphate → PPi + H+ + CDP-1,2-dioctadecanoylglycerol  (cytosol)

312. Phosphatidylglycerol synthase (n-C18:0) (rxn09113_c0), EC 2.7.8.5
   Glycerol-3-phosphate + CDP-1,2-dioctadecanoylglycerol → CMP + Phosphatidylglycerophosphate dioctadecanoyl  (cytosol)

313. phosphatidylglycerol phosphate phosphatase (n-C18:0) (rxn09106_c0), EC 3.1.3.27
   H2O + Phosphatidylglycerophosphate dioctadecanoyl → Phosphate + H+ + Phosphatidylglycerol dioctadecanoyl  (cytosol)

314. Phosphatidate phosphatase (n-C18:0) (rxn09067_c0), EC 3.1.3.4
   H2O + 1,2-dioctadecanoyl-sn-glycerol 3-phosphate → Phosphate + H+ + 1,2-Diacyl-sn-glycerol dioctadecanoyl  (cytosol)

315. stearoyl-UDP-glucosyltransferase (monoglucosyl) (rxn10282_c0)
   UDP-glucose + 1,2-Diacyl-sn-glycerol dioctadecanoyl ⇌ UDP + Monoglucosyl-1,2 distearoylglycerol  (cytosol)

316. stearoyl-UDP-glucosyltransferase (diglucosyl) (rxn10273_c0)
   UDP-glucose + Monoglucosyl-1,2 distearoylglycerol ⇌ UDP + Diglucosyl-1,2 distearoylglycerol  (cytosol)

317. Undecaprenyl diphosphate synthase (rxn09345_c0), EC 2.5.1.31
   8 Isopentenyldiphosphate + Farnesyldiphosphate → 8 PPi + 8 H+ + Bactoprenyl diphosphate  (cytosol)
   KEGG R06447; MetaNetX MNXR110252

318. acyl-CoA dehydrogenase (octanoyl-CoA) (rxn10011_c0)
   H+ + NADH + (2E)-Octenoyl-CoA → NAD + Octanoyl-CoA  (cytosol)

319. acyl-CoA dehydrogenase (tetradecanoyl-CoA) (rxn10014_c0)
   H+ + NADH + (2E)-Tetradecenoyl-CoA → NAD + Myristoyl-CoA  (cytosol)

320. 4-Aminobenzoate mitochondrial transport via symport (rxn10421_c0)
   H+ [extracellular space] + ABEE [extracellular space] ⇌ H+ [cytosol] + ABEE [cytosol]

321. 2-amino-4-hydroxy-6-hydroxymethyl-7,8-dihydropteridine:4-aminobenzoate 2-amino-4-hydroxydihydropteridine-6-methenyltransferase (rxn02200_c0), EC 2.5.1.15
   6-hydroxymethyl dihydropterin + ABEE → H2O + Dihydropteroate  (cytosol)
   MetaNetX MNXR107926

322. diaminopimelate dehydrogenase (rxn10484_c0)
   2 H+ + NH3 + NADPH + tetrahydrodipicolinate ⇌ NADP + meso-2,6-Diaminopimelate  (cytosol)
   MetaNetX MNXR97142

323. AMP,sulfite:acceptor oxidoreductase (adenosine-5'-phosphosulfate-forming) (rxn11934_c0), EC 1.8.99.2
   APS + FADH2 → 2 H+ + AMP + FAD + Sulfite  (cytosol)
   KEGG R08553; MetaNetX MNXR112091

324. hydrogen-sulfide:NADP+ oxidoreductase (rxn00623_c0), EC 1.8.1.2, 1.8.2.2
   3 H+ + 3 NADPH + Sulfite → 3 H2O + 3 NADP + H2S  (cytosol)
   KEGG R00858; MetaNetX MNXR104650

325. h2s transport (periplasm) (rxn08689_c0)
   H+ [cytosol] + H2S [cytosol] ⇌ H+ [extracellular space] + H2S [extracellular space]
   MetaNetX MNXR100494

326. L-aspartate semialdehyde sulfurtransferase (rxn41427_c0), EC 2.8.1.m
   3 H+ + H2S + L-Aspartate4-semialdehyde + 2 Reducedferredoxin → H2O + Homocysteine + 2 Oxidizedferredoxin  (cytosol)

327. sirohydrochlorin dehydrogenase (rxn13395_c0)
   NADP + Precorrin 2 ⇌ 2 H+ + NADPH + Sirohydrochlorin  (cytosol)

328. Isocitrate:NADP+ oxidoreductase (decarboxylating) (rxn15022_c0), EC 1.1.1.42
   NADP + D-threo-Isocitric acid → CO2 + 2-Oxoglutarate + NADPH  (cytosol)

329. S-methyl-5-thioribose-1-phosphate isomerase (rxn39251_c0)
   5-Deoxyribose-1-phosphate ⇌ 5-deoxy-D-ribulose-1-phosphate-c0  (cytosol)

330. zinc transport via ABC system (rxn05150_c0), EC 3.A.1.15.-, 7.2.2.s
   H2O [cytosol] + ATP [cytosol] + Zn2+ [extracellular space] → Phosphate [cytosol] + H+ [cytosol] + ADP [cytosol] + Zn2+ [cytosol]
   Genes: BCPNCO_02275 or BCPNCO_08255 or BCPNCO_11485 or BCPNCO_16355 or BCPNCO_18680
   MetaNetX MNXR105281

331. Zn2+-exporting ATPase (rxn09388_c0), EC 3.6.3.5, 7.2.2.j
   H2O [cytosol] + ATP [cytosol] + Zn2+ [cytosol] → Phosphate [cytosol] + H+ [cytosol] + ADP [cytosol] + Zn2+ [extracellular space]
   Genes: BCPNCO_02275 or BCPNCO_08255 or BCPNCO_11485 or BCPNCO_16355 or BCPNCO_18680
   MetaNetX MNXR105277

332. zinc (Zn+2) transport out via proton antiport (periplasm) (rxn09389_c0)
   Zn2+ [cytosol] + 2 H+ [extracellular space] ⇌ 2 H+ [cytosol] + Zn2+ [extracellular space]
   Genes: BCPNCO_02085 or BCPNCO_12960 or BCPNCO_16140 or BCPNCO_19435
   MetaNetX MNXR105278

333. ATP phosphohydrolase (polar-amino-acid-importing) (rxn05151_c0), EC 3.6.3.21
   H2O [cytosol] + ATP [cytosol] + L-Lysine [extracellular space] → Phosphate [cytosol] + H+ [cytosol] + ADP [cytosol] + L-Lysine [cytosol]
   Genes: BCPNCO_00615 or BCPNCO_00620 or BCPNCO_17000
   MetaNetX MNXR101265

334. L-lysine transport out via proton antiport reversible (rxn05305_c0)
   L-Lysine [cytosol] + H+ [extracellular space] → H+ [cytosol] + L-Lysine [extracellular space]
   Genes: BCPNCO_07665 or BCPNCO_16140 or BCPNCO_17645 or BCPNCO_19760

335. Lysine transporter (rxn08854_c0)
   L-Lysine [extracellular space] + H+ [extracellular space] ⇌ H+ [cytosol] + L-Lysine [cytosol]
   Genes: BCPNCO_07665 or BCPNCO_16140 or BCPNCO_17645 or BCPNCO_19760
   MetaNetX MNXR101266

336. ATP phosphohydrolase (polar-amino-acid-importing) (rxn05154_c0), EC 3.6.3.21, 3.A.1.3.-
   H2O [cytosol] + ATP [cytosol] + L-Arginine [extracellular space] → Phosphate [cytosol] + H+ [cytosol] + ADP [cytosol] + L-Arginine [cytosol]
   Genes: BCPNCO_00615 or BCPNCO_00620 or BCPNCO_17000
   MetaNetX MNXR95952

337. Arginine symporter (rxn05303_c0)
   L-Arginine [extracellular space] + H+ [extracellular space] ⇌ H+ [cytosol] + L-Arginine [cytosol]
   Genes: BCPNCO_07665 or BCPNCO_16140 or BCPNCO_17110 or BCPNCO_17645 or BCPNCO_19760

338. L-arginine transport out via proton antiport (cytoplasm to periplasm) (rxn08154_c0)
   L-Arginine [cytosol] + H+ [extracellular space] → H+ [cytosol] + L-Arginine [extracellular space]
   Genes: BCPNCO_07665 or BCPNCO_16140 or BCPNCO_17110 or BCPNCO_17645 or BCPNCO_19760

339. ATP phosphohydrolase (polar-amino-acid-importing) (rxn05155_c0), EC 3.6.3.21, 7.4.2.1
   H2O [cytosol] + ATP [cytosol] + L-Glutamine [extracellular space] → Phosphate [cytosol] + H+ [cytosol] + ADP [cytosol] + L-Glutamine [cytosol]
   Genes: BCPNCO_00615 or BCPNCO_00620 or BCPNCO_04655
   MetaNetX MNXR100258

340. Na+ Glutamine symporter (rxn05216_c0)
   L-Glutamine [extracellular space] + Na+ [extracellular space] ⇌ L-Glutamine [cytosol] + Na+ [cytosol]
   Genes: BCPNCO_17110

341. L-glutamine reversible transport via proton symport (rxn09678_c0)
   L-Glutamine [extracellular space] + H+ [extracellular space] ⇌ H+ [cytosol] + L-Glutamine [cytosol]
   Genes: BCPNCO_17110

342. L-glutamine transport in via proton antiport (vacuolar) (rxn13301_c0)
   L-Glutamine [cytosol] + H+ [extracellular space] → H+ [cytosol] + L-Glutamine [extracellular space]
   Genes: BCPNCO_17110

343. monosaccharide-transporting ATPase (rxn05160_c0), EC 3.6.3.17
   H2O [cytosol] + ATP [cytosol] + D-Ribose [extracellular space] → Phosphate [cytosol] + H+ [cytosol] + ADP [cytosol] + D-Ribose [cytosol]
   Genes: BCPNCO_03765
   MetaNetX MNXR104034

344. D-ribose transport out via ABC system (rxn05644_c0), EC 3.A.1.2.-
   H2O [cytosol] + ATP [cytosol] + D-Ribose [cytosol] → Phosphate [cytosol] + H+ [cytosol] + ADP [cytosol] + D-Ribose [extracellular space]
   Genes: BCPNCO_03765

345. ATP phosphohydrolase (polar-amino-acid-importing) (rxn05164_c0), EC 3.6.3.21
   H2O [cytosol] + ATP [cytosol] + L-Histidine [extracellular space] → Phosphate [cytosol] + H+ [cytosol] + ADP [cytosol] + L-Histidine [cytosol]
   Genes: BCPNCO_00615 or BCPNCO_00620 or BCPNCO_05205 or BCPNCO_14570 or BCPNCO_17000
   MetaNetX MNXR100644

346. HISt2 (rxn05299_c0)
   L-Histidine [extracellular space] + H+ [extracellular space] ⇌ H+ [cytosol] + L-Histidine [cytosol]
   Genes: BCPNCO_07665 or BCPNCO_16140 or BCPNCO_18430 or BCPNCO_19760

347. L-histidine transport in via proton antiport (vacuolar) (rxn13314_c0)
   L-Histidine [cytosol] + H+ [extracellular space] → H+ [cytosol] + L-Histidine [extracellular space]
   Genes: BCPNCO_07665 or BCPNCO_16140 or BCPNCO_18430 or BCPNCO_19760

348. Cobalt-ABC transport (rxn05166_c0)
   H2O [cytosol] + ATP [cytosol] + Co2+ [extracellular space] → Phosphate [cytosol] + H+ [cytosol] + ADP [cytosol] + Co2+ [cytosol]
   Genes: BCPNCO_04110 or BCPNCO_07150 or BCPNCO_08355 or BCPNCO_11485 or BCPNCO_15830 or BCPNCO_18680

349. Cobalt (Co+2) ABC transporter (periplasm) (rxn08239_c0)
   H2O [cytosol] + ATP [cytosol] + Co2+ [cytosol] → Phosphate [cytosol] + H+ [cytosol] + ADP [cytosol] + Co2+ [extracellular space]
   Genes: BCPNCO_04110 or BCPNCO_07150 or BCPNCO_08355 or BCPNCO_11485 or BCPNCO_15830 or BCPNCO_18680

350. cobalt (Co+2) transport out via proton antiport (periplasm) (rxn08240_c0)
   Co2+ [cytosol] + 2 H+ [extracellular space] ⇌ 2 H+ [cytosol] + Co2+ [extracellular space]
   Genes: BCPNCO_03375 or BCPNCO_05775 or BCPNCO_12960 or BCPNCO_16140 or BCPNCO_19435

351. ATP phosphohydrolase (polar-amino-acid-importing) (rxn05169_c0), EC 3.6.3.21
   H2O [cytosol] + ATP [cytosol] + L-Threonine [extracellular space] → Phosphate [cytosol] + H+ [cytosol] + ADP [cytosol] + L-Threonine [cytosol]
   Genes: BCPNCO_00620

352. THRt2 (rxn05300_c0)
   L-Threonine [extracellular space] + H+ [extracellular space] ⇌ H+ [cytosol] + L-Threonine [cytosol]
   Genes: BCPNCO_07665 or BCPNCO_17645
   MetaNetX MNXR104850

353. L-threonine efflux transport via proton antiport (periplasm) (rxn09304_c0)
   L-Threonine [cytosol] + H+ [extracellular space] → H+ [cytosol] + L-Threonine [extracellular space]
   Genes: BCPNCO_07665 or BCPNCO_17645
   MetaNetX MNXR104851

354. L-threonine  via sodium symport (periplasm) (rxn09306_c0)
   L-Threonine [extracellular space] + Na+ [extracellular space] ⇌ L-Threonine [cytosol] + Na+ [cytosol]
   Genes: BCPNCO_07665 or BCPNCO_17645

355. transport of l-threonine [cytosol-extraorganism](secondary antiport) (rxn12456_c0)
   L-Threonine [cytosol] + H+ [extracellular space] ⇌ H+ [cytosol] + L-Threonine [periplasm]
   Genes: BCPNCO_07665 or BCPNCO_17645

356. Threonine racemase (rxn01070_c0), EC 5.1.1.6
   L-Threonine ⇌ D-Threonine  (cytosol)
   KEGG R01467; MetaNetX MNXR107011

357. L-arabinose transport via ABC system (rxn05173_c0)
   H2O [cytosol] + ATP [cytosol] + L-Arabinose [extracellular space] → Phosphate [cytosol] + H+ [cytosol] + ADP [cytosol] + L-Arabinose [cytosol]
   Genes: BCPNCO_03765 or BCPNCO_16550

358. L-arabinose transport via proton symport (rxn05500_c0)
   L-Arabinose [extracellular space] + H+ [extracellular space] ⇌ H+ [cytosol] + L-Arabinose [cytosol]
   Genes: BCPNCO_07040 or BCPNCO_17745 or BCPNCO_19760

359. L-arabinose transport via proton antiport (periplasm) (rxn08141_c0)
   L-Arabinose [cytosol] + H+ [extracellular space] → H+ [cytosol] + L-Arabinose [extracellular space]
   Genes: BCPNCO_07040 or BCPNCO_17745 or BCPNCO_19760

360. nickel transport via ABC system (rxn05174_c0), EC 3.6.3.24, 7.2.2.i
   H2O [cytosol] + ATP [cytosol] + Ni2+ [extracellular space] → Phosphate [cytosol] + H+ [cytosol] + ADP [cytosol] + Ni2+ [cytosol]
   Genes: BCPNCO_01015 or BCPNCO_01020 or BCPNCO_01025 or BCPNCO_04110 or BCPNCO_08355 or BCPNCO_10970 or BCPNCO_11485 or BCPNCO_16225 or BCPNCO_18575 or BCPNCO_18590

361. Nickle (Ni+2) ABC transporter (periplasm) (rxn08989_c0)
   H2O [cytosol] + ATP [cytosol] + Ni2+ [cytosol] → Phosphate [cytosol] + H+ [cytosol] + ADP [cytosol] + Ni2+ [extracellular space]
   Genes: BCPNCO_01015 or BCPNCO_01020 or BCPNCO_01025 or BCPNCO_04110 or BCPNCO_08355 or BCPNCO_10970 or BCPNCO_11485 or BCPNCO_16225 or BCPNCO_18575 or BCPNCO_18590

362. nickle (Ni+2) transport out via proton antiport (periplasm) (rxn08990_c0)
   Ni2+ [cytosol] + 2 H+ [extracellular space] ⇌ 2 H+ [cytosol] + Ni2+ [extracellular space]
   Genes: BCPNCO_02085 or BCPNCO_04675 or BCPNCO_12960 or BCPNCO_16140 or BCPNCO_19435

363. ATP phosphohydrolase (polar-amino-acid-importing) (rxn05237_c0), EC 3.6.3.21
   H2O [cytosol] + ATP [cytosol] + L-Cysteine [extracellular space] → Phosphate [cytosol] + H+ [cytosol] + ADP [cytosol] + L-Cysteine [cytosol]
   Genes: BCPNCO_01825 or BCPNCO_04655 or BCPNCO_14120
   MetaNetX MNXR97025

364. L-cysteine export via ABC system (cytoplasm to periplasm) (rxn08280_c0)
   H2O [cytosol] + ATP [cytosol] + L-Cysteine [cytosol] → Phosphate [cytosol] + H+ [cytosol] + ADP [cytosol] + L-Cysteine [extracellular space]
   Genes: BCPNCO_01825 or BCPNCO_04655 or BCPNCO_14120
   MetaNetX MNXR97026

365. L-cysteine reversible transport via proton symport (rxn09690_c0)
   H+ [extracellular space] + L-Cysteine [extracellular space] ⇌ H+ [cytosol] + L-Cysteine [cytosol]
   Genes: BCPNCO_07665 or BCPNCO_17105 or BCPNCO_17645 or BCPNCO_18745
   MetaNetX MNXR97027

366. L-leucine transport in via sodium symport (rxn05240_c0)
   Na+ [extracellular space] + L-Leucine [extracellular space] ⇌ L-Leucine [cytosol] + Na+ [cytosol]
   Genes: BCPNCO_16140 or BCPNCO_16790
   MetaNetX MNXR101056

367. Branched chain amino acid:H+ symporter (Leucine) (rxn05243_c0)
   H+ [extracellular space] + L-Leucine [extracellular space] ⇌ H+ [cytosol] + L-Leucine [cytosol]
   Genes: BCPNCO_16140 or BCPNCO_16790

368. L-leucine transport in via proton antiport (vacuolar) (rxn13339_c0)
   L-Leucine [cytosol] + H+ [extracellular space] → H+ [cytosol] + L-Leucine [extracellular space]
   Genes: BCPNCO_16140 or BCPNCO_16790
   MetaNetX MNXR101058

369. L-isoleucine transport in via sodium symport (rxn05241_c0)
   Na+ [extracellular space] + L-Isoleucine [extracellular space] ⇌ L-Isoleucine [cytosol] + Na+ [cytosol]
   Genes: BCPNCO_08340 or BCPNCO_16140 or BCPNCO_16790
   MetaNetX MNXR100823

370. Branched chain amino acid:H+ symporter (Isoleucine) (rxn05244_c0)
   H+ [extracellular space] + L-Isoleucine [extracellular space] ⇌ H+ [cytosol] + L-Isoleucine [cytosol]
   Genes: BCPNCO_08340 or BCPNCO_16140 or BCPNCO_16790

371. L-isoleucine transport in via proton antiport (vacuolar) (rxn13321_c0)
   L-Isoleucine [cytosol] + H+ [extracellular space] → H+ [cytosol] + L-Isoleucine [extracellular space]
   Genes: BCPNCO_08340 or BCPNCO_16140 or BCPNCO_16790
   MetaNetX MNXR100825

372. L-asparagine transport in via proton symport (rxn05508_c0)
   H+ [extracellular space] + L-Asparagine [extracellular space] ⇌ H+ [cytosol] + L-Asparagine [cytosol]
   Genes: BCPNCO_07665 or BCPNCO_17110 or BCPNCO_17645 or BCPNCO_17865
   MetaNetX MNXR96066

373. L-asparagine transport in via proton antiport (vacuolar) (rxn13229_c0)
   H+ [extracellular space] + L-Asparagine [cytosol] → H+ [cytosol] + L-Asparagine [extracellular space]
   Genes: BCPNCO_07665 or BCPNCO_17110 or BCPNCO_17645 or BCPNCO_17865

374. L-asparagine transport via ABC system (periplasm) (rxn08160_c0), EC 3.6.3.21
   H2O [cytosol] + ATP [cytosol] + L-Asparagine [extracellular space] → Phosphate [cytosol] + H+ [cytosol] + ADP [cytosol] + L-Asparagine [cytosol]
   Genes: BCPNCO_00615 or BCPNCO_00620

375. calcium efflux  via ABC system (rxn05513_c0), EC 3.6.3.-, 3.6.3.8, 7.2.2.h
   H2O [cytosol] + ATP [cytosol] + Ca2+ [cytosol] → Phosphate [cytosol] + H+ [cytosol] + ADP [cytosol] + Ca2+ [extracellular space]
   Genes: BCPNCO_06660 or BCPNCO_10970 or BCPNCO_11020 or BCPNCO_11485
   MetaNetX MNXR96435

376. calcium transport via ABC system (rxn10447_c0), EC 3.6.3.-
   H2O [cytosol] + ATP [cytosol] + Ca2+ [extracellular space] → Phosphate [cytosol] + H+ [cytosol] + ADP [cytosol] + Ca2+ [cytosol]
   Genes: BCPNCO_06660 or BCPNCO_10970 or BCPNCO_11020 or BCPNCO_11485
   MetaNetX MNXR96434

377. Cadmium-translocating P-type ATPase (rxn05516_c0), EC 3.6.3.3, 3.6.3.46, 3.A.3.-.-
   H2O [cytosol] + ATP [cytosol] + Cd2+ [cytosol] → Phosphate [cytosol] + H+ [cytosol] + ADP [cytosol] + Cd2+ [extracellular space]
   Genes: BCPNCO_10970 or BCPNCO_11485 or BCPNCO_18680

378. cadmium (Cd+2) transport out via proton antiport (periplasm) (rxn08196_c0)
   H+ [extracellular space] + Cd2+ [cytosol] ⇌ H+ [cytosol] + Cd2+ [extracellular space]
   Genes: BCPNCO_02085 or BCPNCO_05775 or BCPNCO_12960 or BCPNCO_19435

379. cadmium transport in via ABC system (rxn10453_c0)
   H2O [cytosol] + ATP [cytosol] + Cd2+ [extracellular space] → Phosphate [cytosol] + H+ [cytosol] + ADP [cytosol] + Cd2+ [cytosol]
   Genes: BCPNCO_10970 or BCPNCO_11485 or BCPNCO_18680

380. Copper-transporting ATPase (rxn05528_c0), EC 3.6.3.-, 3.6.3.4, 3.A.3.-.-
   H2O [cytosol] + ATP [cytosol] + Cu2+ [cytosol] → Phosphate [cytosol] + H+ [cytosol] + ADP [cytosol] + Cu2+ [extracellular space]
   Genes: BCPNCO_11485 or BCPNCO_18680
   MetaNetX MNXR96950

381. copper transport out via proton antiport (rxn08275_c0)
   H+ [extracellular space] + Cu2+ [cytosol] ⇌ H+ [cytosol] + Cu2+ [extracellular space]
   Genes: BCPNCO_02085 or BCPNCO_04675 or BCPNCO_12960 or BCPNCO_16140 or BCPNCO_19435

382. Copper transport via ABC system (rxn10481_c0)
   H2O [cytosol] + ATP [cytosol] + Cu2+ [extracellular space] → Phosphate [cytosol] + H+ [cytosol] + ADP [cytosol] + Cu2+ [cytosol]
   Genes: BCPNCO_11485 or BCPNCO_18680

383. melibiose transport in via symport (rxn05612_c0)
   H+ [extracellular space] + Melibiose [extracellular space] ⇌ H+ [cytosol] + Melibiose [cytosol]
   Genes: BCPNCO_03720 or BCPNCO_07940
   MetaNetX MNXR101460

384. melibiose transport in via antiport (periplasm) (rxn08907_c0)
   Melibiose [cytosol] + H+ [extracellular space] → H+ [cytosol] + Melibiose [extracellular space]
   Genes: BCPNCO_03720 or BCPNCO_07940

385. ATP phosphohydrolase (molybdate-importing) (rxn05619_c0), EC 3.6.3.29, 3.A.1.8.-
   H2O [cytosol] + ATP [cytosol] + Molybdate [extracellular space] → Phosphate [cytosol] + H+ [cytosol] + ADP [cytosol] + Molybdate [cytosol]
   Genes: BCPNCO_04210 or BCPNCO_04455 or BCPNCO_10255 or BCPNCO_16550
   MetaNetX MNXR101689

386. molybdate transport via diffusion (extracellular to periplasm) (rxn08956_c0)
   Molybdate [cytosol] ⇌ Molybdate [extracellular space]

387. Lactose transport via proton aniport (periplasm) (rxn08779_c0)
   H+ [extracellular space] + LACT [cytosol] → H+ [cytosol] + LACT [extracellular space]
   Genes: BCPNCO_07040 or BCPNCO_07940

388. Lactose transport via proton symport (periplasm) (rxn08781_c0)
   H+ [extracellular space] + LACT [extracellular space] ⇌ H+ [cytosol] + LACT [cytosol]
   Genes: BCPNCO_07040 or BCPNCO_07940

389. Lactose transport via PEP:Pyr PTS (rxn10865_c0)
   Phosphoenolpyruvate [cytosol] + LACT [extracellular space] → Pyruvate [cytosol] + Lactose-6-phosphate [cytosol]
   Genes: BCPNCO_02165 or BCPNCO_15150